AGORA2 Escherichia coli KTE123: Fatty acid biosynthesis
Organism: Escherichia coli KTE123
3 reactions and 2 genes.

- 3-Hydroxy-OPC4-CoA + Nicotinamide adenine dinucleotide <-> 3-Oxo-OPC4-CoA + proton + Nicotinamide adenine dinucleotide - reduced in the cytosol. 3-Hydroxy-OPC4-CoA :NAD+ Oxidoreductase, encoded by A1YA_RS16760 or A1YA_RS01930.
- 3-Hydroxy-OPC6-CoA + Nicotinamide adenine dinucleotide <-> 3-Oxo-OPC6-CoA + proton + Nicotinamide adenine dinucleotide - reduced in the cytosol. 3-Hydroxy-OPC6-CoA:NAD+ Oxidoreductase, encoded by A1YA_RS16760 or A1YA_RS01930.
- 3-Hydroxy-OPC8-CoA + Nicotinamide adenine dinucleotide <-> 3-Oxo-OPC8-CoA + proton + Nicotinamide adenine dinucleotide - reduced in the cytosol. 3-Hydroxy-OPC8-CoA:NAD+ Oxidoreductase, encoded by A1YA_RS01930 or A1YA_RS16760.

Genes: A1YA_RS16760, A1YA_RS01930